Rickettsia_prowazekii_str._Madrid_E_SEED_model (dengxiao01/model_contorl): Intracellular source/sink
Organism: Rickettsia prowazekii str. Madrid E
2 reactions.
The model file names no subsystems; reactions are grouped by the subsystem or pathway that their identifiers have in BiGG, VMH, KEGG or MetaCyc, so a group may be only a fragment of its pathway.

Boundary reactions, extracellular region, both ways: Na(+); L-valine.